One carbon pool by folate - Xanthomonas sp. CPBF 426
KEGG pathway xaz00670
Organism: Xanthomonas sp. CPBF 426 (Prokaryotes > Bacteria > other Gammaproteobacteria > Xanthomonas)
Projected from a reference pathway through KEGG orthologs, so not all of it need apply to this organism.
Only part of this genome's gene assignments is listed here.
Class: Metabolism > Metabolism of cofactors and vitamins

Betaine biosynthesis, choline => betaine (module M00555, complete in this genome)
1. Choline => Betaine aldehyde. Choline + Acceptor <=> Betaine aldehyde + Reduced acceptor (R01025, EC 1.1.99.1). Catalysed by choline dehydrogenase: betA (XSP_000743).
2. Betaine aldehyde => Betaine. Betaine aldehyde + NAD+ + H2O <=> Betaine + NADH + 2 H+ (R02565, EC 1.2.1.8). Catalysed by betaine-aldehyde dehydrogenase: betB (XSP_000744). Alternatively: Betaine aldehyde + NADP+ + H2O <=> Betaine + NADPH + 2 H+ (R02566, EC 1.2.1.8). Catalysed by betaine-aldehyde dehydrogenase: betB.

Further reactions
- 5,10-Methylenetetrahydrofolate <=> 5,10-Methenyltetrahydrofolate. 5,10-Methylenetetrahydrofolate + NADP+ <=> 5,10-Methenyltetrahydrofolate + NADPH (R01220, EC 1.5.1.5). Catalysed by methylenetetrahydrofolate dehydrogenase (NADP+) / methenyltetrahydrofolate cyclohydrolase: folD (XSP_002211).
- 5,10-Methenyltetrahydrofolate <=> 10-Formyltetrahydrofolate. 5,10-Methenyltetrahydrofolate + H2O <=> 10-Formyltetrahydrofolate + H+ (R01655, EC 3.5.4.9). Catalysed by methylenetetrahydrofolate dehydrogenase (NADP+) / methenyltetrahydrofolate cyclohydrolase: folD.
- Tetrahydrofolate <=> 5,10-Methylenetetrahydrofolate. [Protein]-S8-aminomethyldihydrolipoyllysine + Tetrahydrofolate <=> Dihydrolipoylprotein + 5,10-Methylenetetrahydrofolate + Ammonia (R04125, EC 2.1.2.10). Catalysed by glycine cleavage system T protein (aminomethyltransferase): gcvT (XSP_002867).
- 5,10-Methenyltetrahydrofolate => Folinic acid. Folinic acid <=> 5,10-Methenyltetrahydrofolate + H2O (R02300, EC 2.1.2.10). Catalysed by glycine cleavage system T protein (aminomethyltransferase): gcvT.
- 10-Formyltetrahydrofolate => Tetrahydrofolate. 10-Formyltetrahydrofolate + H2O <=> Formate + Tetrahydrofolate (R00944, EC 3.5.1.10). Catalysed by formyltetrahydrofolate deformylase: purU (XSP_000333).
- 10-Formyltetrahydrofolate <=> Tetrahydrofolate. 10-Formyltetrahydrofolate + 1-(5'-Phosphoribosyl)-5-amino-4-imidazolecarboxamide <=> Tetrahydrofolate + 1-(5'-Phosphoribosyl)-5-formamido-4-imidazolecarboxamide (R04560, EC 2.1.2.3). Catalysed by phosphoribosylaminoimidazolecarboxamide formyltransferase / IMP cyclohydrolase: purH (XSP_000524).
- L-Homocysteine => L-Methionine. S-Methyl-L-methionine + L-Homocysteine <=> 2 L-Methionine (R11063, EC 2.1.1.10). Catalysed by homocysteine S-methyltransferase: mmuM (XSP_001430).

Other genes on the map
- gcvP (XSP_001201): glycine cleavage system P protein (glycine dehydrogenase) [K00281; EC 1.4.4.2]
- lpdA (XSP_001573): dihydrolipoyl dehydrogenase [K00382; EC 1.8.1.4]
- lpdA (XSP_003395): dihydrolipoyl dehydrogenase [K00382; EC 1.8.1.4]
- gcvH (XSP_002866): glycine cleavage system H protein [K02437]

Modules complete in this genome
- Betaine biosynthesis, choline => betaine (M00555)
- Glycine cleavage system (M00621)
